EMBL GEMs Rhodobacter sphaeroides ATCC 17025: Transport, Outer Membrane
Organism: Rhodobacter sphaeroides ATCC 17025
20 reactions and 6 genes.
The model file names no subsystems; reactions are grouped by the subsystem or pathway that their identifiers have in BiGG, VMH, KEGG or MetaCyc, so a group may be only a fragment of its pathway.

- 3-Methylbutanoic acid [extracellular space] <-> 3-Methylbutanoic acid [periplasm]. 3-methylbutanoic acid transport via diffusion (extracellular to periplasm), encoded by WP_011907283.1 or WP_011907369.1.
- 3-Oxoadipate [extracellular space] <-> 3-Oxoadipate [periplasm]. 3OXOADPt LPAREN ex RPAREN, no gene assigned.
- 4-Hydroxybenzaldehyde [extracellular space] <-> 4-Hydroxybenzaldehyde [periplasm]. 4-hydroxybenzaldehyde transport via diffusion (extracellular to periplasm), encoded by WP_011907283.1 or WP_011907369.1.
- 4-Hydroxybenzoate [extracellular space] <-> 4-Hydroxybenzoate [periplasm]. 4-Hydroxybenzoate transport (extracellular), encoded by WP_011907283.1 or WP_011907369.1.
- Arsenate [extracellular space] <-> Arsenate [periplasm]. Arsenate transporter (extracellular to periplasm), encoded by WP_011907283.1 or WP_011907369.1.
- Benzaldehyde [periplasm] <-> Benzaldehyde [extracellular space]. Benzaldehyde transport via diffusion (Extra-organism to periplasm), encoded by WP_011907283.1 or WP_011907369.1.
- Benzoate [extracellular space] <-> Benzoate [periplasm]. Benzoate transport via diffusion (extracellular to periplasm), encoded by WP_011907283.1 or WP_011907369.1.
- Chromate [extracellular space] <-> Chromate [periplasm]. Cromate transport via diffusion (extracellular to periplasm), encoded by WP_011907283.1 or WP_011907369.1.
- Fe-enterobactin [extracellular space] + H+ [periplasm] -> H+ [cytosol] + Fe-enterobactin [periplasm]. Fe-enterobactin transport via ton system (extracellular), no gene assigned.
- Guanine [extracellular space] <-> Guanine [periplasm]. Guanine transport via diffusion (extracellular to periplasm), encoded by WP_011907283.1 or WP_011907369.1.
- 4-Hydroxyphenylacetate [extracellular space] <-> 4-Hydroxyphenylacetate [periplasm]. 4-hydroxyphenylacetate transport via diffusion (extracellular to periplasm), encoded by WP_011909630.1.
- KDO(2)-lipid IV(A) [periplasm] -> KDO(2)-lipid IV(A) [extracellular space]. KDO(2)-lipid IV A transport via vector (periplasm to extracellular), no gene assigned.
- Nitrogen [extracellular space] <-> Nitrogen [periplasm]. Nitrogen exchange, diffusion (extra-organism to periplasm), encoded by WP_011907283.1 or WP_011907369.1.
- Oxalate [extracellular space] <-> Oxalate [periplasm]. Oxalate:Formate antiporter (extracellular to periplasm), encoded by WP_011907283.1 or WP_011907369.1.
- H+ [periplasm] + Salmochelin-S4-Fe-III [extracellular space] -> H+ [cytosol] + Salmochelin-S4-Fe-III [periplasm]. Salmochelin S4 Fe III transport via ton system extracellular, no gene assigned.
- Toluene [extracellular space] <-> Toluene [periplasm]. Toluene  outer membrane porin transport, encoded by WP_011907283.1 or WP_011907369.1.
- Novobiocin [extracellular space] <-> Novobiocin [periplasm]. Novobiocin transport via diffusion (extracellular to periplasm), spontaneous (no gene).
- H+ [periplasm] + Novobiocin [periplasm] -> H+ [cytosol] + Novobiocin [extracellular space]. Novobiocin transport via TolC system, encoded by WP_011909035.1 and WP_011910671.1 and WP_011910672.1.
- Rifampin [extracellular space] <-> Rifampin [periplasm]. Rifampin transport via diffusion (extracellular to periplasm), spontaneous (no gene).
- H+ [periplasm] + Rifampin [periplasm] -> H+ [cytosol] + Rifampin [extracellular space]. Rifampin transport via TolC system, encoded by WP_011909035.1 and WP_011910671.1 and WP_011910672.1.

Genes: WP_011907283.1, WP_011907369.1, WP_011909630.1, WP_011909035.1, WP_011910671.1, WP_011910672.1